S-methyl-5-thio-alpha-D-ribose 1-phosphate degradation II in an organism or community that the file does not name
Subsystem of filtered-Reactions.tbl (DriesClose/Validation-PaRMMoSaHN), a genome-scale metabolic model of an organism or community that the file does not name. It holds 3 reactions and 4 genes.

reaction | equation | compartment | EC | gene rule | PMID
rxn00453_c0: O-acetyl-L-homoserine:methanethiol 3-amino-3-carboxypropyltransferase | MTTL + O-Acetyl-L-homoserine -> H+ + L-Methionine + Acetate | cytosol | 2.5.1.49 | KMAKEL_01360 or KMAKEL_02960 or KMAKEL_12675 | -
rxn00952_c0: O-acetyl-L-homoserine:hydrogen sulfide S-(3-amino-3-carboxypropyl)transferase | O-Acetyl-L-homoserine + H2S -> Acetate + Homocysteine | cytosol | 2.5.1.49 | KMAKEL_01360 or KMAKEL_02960 or KMAKEL_12675 | -
rxn05733_c0: O3-acetyl-L-serine:thiosulfate 2-amino-2-carboxyethyltransferase (reducing, L-cysteine-forming) | O-Acetyl-L-serine + H2S2O3 + trdrd -> H+ + Acetate + L-Cysteine + Sulfite + trdox | cytosol | 2.5.1.49 | KMAKEL_01360 or KMAKEL_02960 or KMAKEL_12665 or KMAKEL_12675 | -

Genes: KMAKEL_01360, KMAKEL_02960, KMAKEL_12675, KMAKEL_12665